Folate metabolism in Prevotella stercorea DSM 18206
Subsystem of AGORA 1.03 Prevotella stercorea DSM 18206, a genome-scale metabolic model of Prevotella stercorea DSM 18206. It holds 26 reactions and 19 genes.

1. 4-amino-4-deoxychorismate synthase, EC 2.6.1.85
   chorismate + L-glutamine -> 4-amino-4-deoxychorismate + L-glutamate(1-)  (cytosol)
   Genes: g.23116.CDS.1582 or g.23116.CDS.1898 or g.23116.CDS.1898

2. 4-aminobenzoate synthase, EC 4.1.3.38
   4-amino-4-deoxychorismate -> 4-Aminobenzoate + proton + pyruvate  (cytosol)
   Genes: g.23116.CDS.1741

3. dihydropteroate synthase
   2-Amino-4-hydroxy-6-hydroxymethyl-7,8-dihydropteridine + 4-Aminobenzoate -> Dihydropteroate + Water  (cytosol)
   Genes: g.23116.CDS.2036

4. dihydrofolate synthase, EC 6.3.2.12, 6.3.2.17
   ATP + Dihydropteroate + L-glutamate(1-) -> ADP + 7,8-Dihydrofolate + proton + hydrogenphosphate  (cytosol)
   Genes: g.23116.CDS.1728 and g.23116.CDS.1728

5. dihydrofolate reductase
   7,8-Dihydrofolate + Nicotinamide adenine dinucleotide phosphate <-> Folate + Nicotinamide adenine dinucleotide phosphate - reduced  (cytosol)
   Genes: g.23116.CDS.771 or g.23116.CDS.2274

6. Dihydrofolate Reductase, EC 1.5.1.3
   7,8-Dihydrofolate + proton + Nicotinamide adenine dinucleotide phosphate - reduced <-> Nicotinamide adenine dinucleotide phosphate + 5,6,7,8-Tetrahydrofolate  (cytosol)
   Genes: g.23116.CDS.771 or g.23116.CDS.2274

7. TetrahydrofolateL-glutamate gamma-ligase (ADP-forming), EC 6.3.2.17
   ATP + L-glutamate(1-) + 5,6,7,8-Tetrahydrofolate -> ADP + proton + hydrogenphosphate + Tetrahydrofolyl-[Glu](2)  (cytosol)
   Genes: g.23116.CDS.1728 and g.23116.CDS.1728

8. Formate-Tetrahydrofolate Ligase
   ATP + Formate + 5,6,7,8-Tetrahydrofolate -> 10-Formyltetrahydrofolate + ADP + hydrogenphosphate  (cytosol)
   Genes: g.23116.CDS.163

9. Folylpolyglutamate Synthetase (10Fthf)
   10-Formyltetrahydrofolate + ATP + 4 L-glutamate(1-) -> 10-formyltetrahydrofolate-[Glu](5) + ADP + 3 Water + proton + hydrogenphosphate  (cytosol)
   Genes: g.23116.CDS.1728 and g.23116.CDS.1728

10. Methenyltetrahydrofolate Cyclohydrolase, EC 1.5.1.15, 3.5.4.9
   Water + 5,10-Methenyltetrahydrofolate <-> 10-Formyltetrahydrofolate + proton  (cytosol)
   Genes: (g.23116.CDS.50 and g.23116.CDS.50) or g.23116.CDS.163

11. Glutamate formiminotransferase (EC 2.1.2.5) @ Glutamate formyltransferase
   5-Formiminotetrahydrofolate + L-glutamate(1-) <-> N-Formimidoyl-L-glutamate + proton + 5,6,7,8-Tetrahydrofolate  (cytosol)
   Genes: g.23116.CDS.296

12. Glycine Cleavage System, EC 1.4.4.2, 1.8.1.4, 2.1.2.10
   Glycine + Nicotinamide adenine dinucleotide + 5,6,7,8-Tetrahydrofolate -> carbon dioxide + 5,10-Methylenetetrahydrofolate + Nicotinamide adenine dinucleotide - reduced + Ammonium  (cytosol)

13. methylenetetrahydrofolate reductase NADPH2
   5-Methyltetrahydrofolate + Nicotinamide adenine dinucleotide phosphate <-> 2 proton + 5,10-Methylenetetrahydrofolate + Nicotinamide adenine dinucleotide phosphate - reduced  (cytosol)
   Genes: g.23116.CDS.2343

14. Methylenetetrahydrofolate Dehydrogenase (NADP), EC 1.5.1.5
   5,10-Methylenetetrahydrofolate + Nicotinamide adenine dinucleotide phosphate <-> 5,10-Methenyltetrahydrofolate + Nicotinamide adenine dinucleotide phosphate - reduced  (cytosol)
   Genes: g.23116.CDS.50 and g.23116.CDS.50

15. Methylenetetrahydrofolate Dehydrogenase (NAD), EC 1.5.1.15
   5,10-Methylenetetrahydrofolate + Nicotinamide adenine dinucleotide <-> 5,10-Methenyltetrahydrofolate + Nicotinamide adenine dinucleotide - reduced  (cytosol)

16. 5-Methyltetrahydrofolate:NAD+ Oxidoreductase / Ec:1.5.1.20
   5-Methyltetrahydrofolate + Nicotinamide adenine dinucleotide <-> 2 proton + 5,10-Methylenetetrahydrofolate + Nicotinamide adenine dinucleotide - reduced  (cytosol)
   Genes: g.23116.CDS.2343

17. dihydropteroate synthase, EC 2.5.1.15
   2-Amino-4-hydroxy-6-hydroxymethyl-7,8-dihydropteridine diphosphate + 4-Aminobenzoate -> Dihydropteroate + Diphosphate  (cytosol)
   Genes: g.23116.CDS.2036

18. alkaline phosphatase (Dihydroneopterin), EC 3.1.3.1
   7,8-dihydroneopterin 3-triphosphate(4-) + 3 Water -> Dihydroneopterin + 2 proton + 3 hydrogenphosphate  (cytosol)
   Genes: g.23116.CDS.1088 or g.23116.CDS.2014 or g.23116.CDS.1505

19. dihydroneopterin aldolase
   Dihydroneopterin -> 2-Amino-4-hydroxy-6-hydroxymethyl-7,8-dihydropteridine + glycolaldehyde  (cytosol)
   Genes: g.23116.CDS.516

20. 2-amino-4-hydroxy-6-hydroxymethyldihydropteridine diphosphokinase
   2-Amino-4-hydroxy-6-hydroxymethyl-7,8-dihydropteridine + ATP -> 2-Amino-4-hydroxy-6-hydroxymethyl-7,8-dihydropteridine diphosphate + AMP + proton  (cytosol)
   Genes: g.23116.CDS.1584

21. Meso-diaminopimelate D-dehydrogenase
   meso-2,6-Diaminoheptanedioate + Water + Nicotinamide adenine dinucleotide phosphate <-> proton + L-2-Amino-6-oxopimelate + Nicotinamide adenine dinucleotide phosphate - reduced + Ammonium  (cytosol)
   Genes: g.23116.CDS.798

22. 5-Formethyltetrahydrofolate Cyclo-Ligase, EC 6.3.3.2
   5-formyltetrahydrofolate(2-) + ATP -> ADP + 5,10-Methenyltetrahydrofolate + hydrogenphosphate  (cytosol)
   Genes: g.23116.CDS.1481

23. GTP 7, 8-8, 9-Dihydrolase, EC 3.5.4.16
   GTP + Water -> Formamidopyrimidine nucleoside triphosphate  (cytosol)
   Genes: g.23116.CDS.1533

24. Formamidopyrimidine Nucleoside Triphosphate 7, 8-8, 9-Dihydrolase, EC 3.5.4.16
   Formamidopyrimidine nucleoside triphosphate + Water -> 2,5-Diaminopyrimidine nucleoside triphosphate + Formate + proton  (cytosol)
   Genes: g.23116.CDS.1533

25. GTP 7, 8-8, 9-Dihydrolase, EC 3.5.4.16
   2,5-Diaminopyrimidine nucleoside triphosphate -> 2,5-Diamino-6-(5-triphosphoryl-3,4-trihydroxy-2-oxopentyl)- amino-4-oxopyrimidine  (cytosol)
   Genes: g.23116.CDS.1533

26. 2-Amino-4-Hydroxy-6- (Erythro-1, 2, 3-Trihydroxypropyl) Dihydropteridine Triphosphate 7, 8-8, 9-Dihydrolase, EC 3.5.4.16
   7,8-dihydroneopterin 3-triphosphate(4-) + Water -> 2,5-Diamino-6-(5-triphosphoryl-3,4-trihydroxy-2-oxopentyl)- amino-4-oxopyrimidine  (cytosol)
   Genes: g.23116.CDS.1533